Organism: Homo sapiens
Category: Metabolic

Summary
A triglyceride (TG, triacylglycerol, TAG, or triacylglyceride) is an ester derived from glycerol and three fatty acids. Triglycerides are the main constituents of body fat in humans and other animals, as well as vegetable fat. They are also present in the blood to enable the bidirectional transference of adipose fat and blood glucose from the liver, and are a major component of human skin oils. (Wikipedia) De novo biosynthesis of triglycerides is also known as the phosphatidic acid pathway, and it is mainly associated with the liver and adipose tissue. All membrane-localized enzymes are coloured dark green in the image. First, dihydroxyacetone phosphate (or glycerone phosphate) from glycolysis is used by the cytosolic enzyme glycerol-3-phosphate dehydrogenase [NAD(+)] to synthesize sn-glycerol 3-phosphate. Second, the mitochondrial outer membrane enzyme glycerol-3-phosphate acyltransferase esterifies an acyl-group to the sn-1 position of sn-glycerol 3-phosphate to form 1-acyl-sn-glycerol 3-phosphate (lysophosphatidic acid or LPA). The next three steps are localized to the endoplasmic reticulum membrane. The enzyme 1-acyl-sn-glycerol-3-phosphate acyltransferase converts LPA into phosphatidic acid (1,2-diacyl-sn-glycerol 3-phosphate) by esterifying an acyl-group to the sn-2 position of the glycerol backbone. Next, magnesium-dependent phosphatidate phosphatase catalyzes the conversion of phosphatidic acid into diacylglycerol. Last, the enzyme diacylglycerol O-acyltransferase synthesizes triacylglycerol from diacylglycerol and a fatty acyl-CoA.

Proteins
1-acyl-sn-glycerol-3-phosphate acyltransferase alpha (AGPAT1, Q99943); Diacylglycerol O-acyltransferase 1 (DGAT1, O75907); Glycerol-3-phosphate acyltransferase 1, mitochondrial (GPAM, Q9HCL2); Glycerol-3-phosphate dehydrogenase [NAD(+)], cytoplasmic (GPD1, P21695); Phosphatidate phosphatase LPIN1 (LPIN1, Q14693)

Metabolites
Arachidonyl-CoA; Coenzyme A; DG(16:0/20:3(8Z,11Z,14Z)/0:0); Dihomo-gamma-Linolenoyl-CoA; Dihydroxyacetone phosphate; Glycerol 3-phosphate; Hydrogen Ion; LPA(16:0/0:0); NAD; NADH; PA(16:0/20:3(8Z,11Z,14Z)); Palmityl-CoA; Phosphate; TG(16:0/20:3(8Z,11Z,14Z)/20:4(5Z,8Z,11Z,14Z)); Water

Steps
1. NADH + Dihydroxyacetone phosphate + Hydrogen Ion => NAD + Glycerol 3-phosphate; catalyst: Glycerol-3-phosphate dehydrogenase [NAD(+)], cytoplasmic (GPD1)
2. Palmityl-CoA + Glycerol 3-phosphate => Coenzyme A + LPA(16:0/0:0); catalyst: Glycerol-3-phosphate acyltransferase 1, mitochondrial (GPAM)
3. Dihomo-gamma-Linolenoyl-CoA + LPA(16:0/0:0) => Coenzyme A + PA(16:0/20:3(8Z,11Z,14Z)); catalyst: 1-acyl-sn-glycerol-3-phosphate acyltransferase alpha (AGPAT1)
4. Water + PA(16:0/20:3(8Z,11Z,14Z)) => DG(16:0/20:3(8Z,11Z,14Z)/0:0) + Phosphate; catalyst: Phosphatidate phosphatase LPIN1 (LPIN1)
5. Arachidonyl-CoA + DG(16:0/20:3(8Z,11Z,14Z)/0:0) => Coenzyme A + TG(16:0/20:3(8Z,11Z,14Z)/20:4(5Z,8Z,11Z,14Z)); catalyst: Diacylglycerol O-acyltransferase 1 (DGAT1)

Linked pathways
Glycolysis via Dihydroxyacetone phosphate

References
PMID 18238778, PMID 21873652, PMID 16214399, PMID 8944226, PMID 24549054, PMID 7772607, PMID 14702039, PMID 17974005

Pathway: De Novo Triacylglycerol Biosynthesis TG(16:0/20:3(8Z,11Z,14Z)/20:4(5Z,8Z,11Z,14Z)) (SMP0032801, PW033701)